DNA replication - Streptococcus agalactiae 2603 (serotype V)
KEGG pathway sag03030
Organism: Streptococcus agalactiae 2603 (serotype V) (Prokaryotes > Bacteria > Bacilli > Streptococcus)
The steps and any description are KEGG's general ones. This genome's genes are matched to them by orthology.
Class: Genetic Information Processing > Replication and repair

Genes
  SAG1750: exonuclease [K02342; EC 2.7.7.7]
  dnaE (SAG0939): DNA polymerase III, alpha subunit [K02337; EC 2.7.7.7]
  SAG1911: DNA polymerase III, alpha subunit, Gram-positive type [K03763; EC 2.7.7.7]
  dnaX (SAG0828): DNA polymerase III, gamma and tau subunits [K02343; EC 2.7.7.7]
  SAG1574: DNA polymerase III, delta prime subunit, putative [K02341; EC 2.7.7.7]
  SAG0787: DNA polymerase III, delta subunit, putative [K02340; EC 2.7.7.7]
  dnaN (SAG0002): DNA polymerase III, beta subunit [K02338; EC 2.7.7.7]
  dnaC-1 (SAG1873): prophage LambdaSa2, replicative DNA helicase [K02314; EC 5.6.2.3]
  dnaC-2 (SAG2139): replicative DNA helicase [K02314; EC 5.6.2.3]
  dnaG (SAG1427): DNA primase [K02316; EC 2.7.7.101]
  ssb-2 (SAG0566): prophage LambdaSa1, single-strand binding protein [K03111]
  ssb-1 (SAG0180): single-strand binding protein [K03111]
  ssb-3 (SAG1713): single-strand binding protein [K03111]
  ssb-4 (SAG1863): prophage LambdaSa2, single-strand binding protein [K03111]
  rnhB (SAG1012): ribonuclease HII [K03470; EC 3.1.26.4]
  rnhC (SAG1722): ribonuclease HIII [K03471; EC 3.1.26.4]
  polA (SAG0389): DNA polymerase I [K02335; EC 2.7.7.7]
  ligA (SAG0850): DNA ligase, NAD-dependent [K01972; EC 6.5.1.2]
